One subsystem of Achromobacter xylosoxidans GCA_001298915.1 (cristalzucsd/Achromobacter_xylosoxidans), a genome-scale metabolic model of Achromobacter xylosoxidans: 8 reactions and 18 genes.
The model file names no subsystems; reactions are grouped by the subsystem or pathway that their identifiers have in BiGG, VMH, KEGG or MetaCyc, so a group may be only a fragment of its pathway.

reaction | equation | compartment | EC | gene rule | PMID
Glycolaldehyde dehydrogenase | Nicotinamide adenine dinucleotide + H2O + Glycolaldehyde -> 2 H+ + Glycolate + Nicotinamide adenine dinucleotide - reduced | cytoplasm | 1.2.1.21 | G_CUJ27468__46__1 [CUJ27468.1] or G_CUJ23937__46__1 [CUJ23937.1] or G_CUJ23937__46__1 [CUJ23937.1] or G_CUJ23937__46__1 [CUJ23937.1] or G_CUI30005__46__1 [CUI30005.1] or G_CUI86173__46__1 [CUI86173.1] or G_CUI58764__46__1 [CUI58764.1] or G_CUI94425__46__1 [CUI94425.1] | -
Formyltetrahydrofolate deformylase | 10-Formyltetrahydrofolate + H2O -> H+ + 5,6,7,8-Tetrahydrofolate + Formate | cytoplasm | 3.5.1.10 | G_CUI42429__46__1 [CUI42429.1] | -
Glycine Cleavage System | Nicotinamide adenine dinucleotide + 5,6,7,8-Tetrahydrofolate + Glycine -> Ammonium + 5,10-Methylenetetrahydrofolate + Nicotinamide adenine dinucleotide - reduced + CO2 | cytoplasm | 1.4.4.2, 1.8.1.4, 2.1.2.10 | (G_CUI32380__46__1 [CUI32380.1] and G_CUI91421__46__1 [CUI91421.1] and G_CUI92334__46__1 [CUI92334.1] and G_CUI78798__46__1 [CUI78798.1] and G_CUJ08937__46__1 [CUJ08937.1]) or (G_CUI56751__46__1 [CUI56751.1] and G_CUI56709__46__1 [CUI56709.1] and G_CUI56729__46__1 [CUI56729.1]) | -
5,10-methylenetetrahydrofolate reductase (NADH) | 2 H+ + 5,10-Methylenetetrahydrofolate + Nicotinamide adenine dinucleotide - reduced -> 5-Methyltetrahydrofolate + Nicotinamide adenine dinucleotide | cytoplasm | 1.5.1.20 | G_CUJ04976__46__1 [CUJ04976.1] | -
Methylenetetrahydrofolate dehydrogenase (NADP) | Nicotinamide adenine dinucleotide phosphate + 5,10-Methylenetetrahydrofolate <-> 5,10-Methenyltetrahydrofolate + Nicotinamide adenine dinucleotide phosphate - reduced | cytoplasm | 1.5.1.5 | G_CUI92228__46__1 [CUI92228.1] | -
Tetrahydrofolate aminomethyltransferase | H2O + 5,10-Methenyltetrahydrofolate -> H+ + 5-Formyltetrahydrofolate | cytoplasm | 2.1.2.10 | G_CUI56751__46__1 [CUI56751.1] | -
Aminomethyltransferase | H+ + 5-Formyltetrahydrofolate -> H2O + 5,10-Methenyltetrahydrofolate | cytoplasm | 2.1.2.10 | G_CUI56751__46__1 [CUI56751.1] or G_CUJ05114__46__1 [CUJ05114.1] | -
Methenyltetrahydrofolate cyclohydrolase | H2O + 5,10-Methenyltetrahydrofolate <-> 10-Formyltetrahydrofolate + H+ | cytoplasm | 3.5.4.9, 1.5.1.15 | G_CUI92228__46__1 [CUI92228.1] | -

Genes: G_CUI42429__46__1, G_CUI32380__46__1, G_CUI91421__46__1, G_CUI92334__46__1, G_CUI78798__46__1, G_CUJ08937__46__1, G_CUI56751__46__1, G_CUI56709__46__1, G_CUI56729__46__1, G_CUJ04976__46__1, G_CUJ27468__46__1, G_CUJ23937__46__1, G_CUI30005__46__1, G_CUI86173__46__1, G_CUI58764__46__1, G_CUI94425__46__1, G_CUJ05114__46__1, G_CUI92228__46__1

Subsystem: Folate Metabolism